Carbon fixation in photosynthetic organisms - Vibrio cholerae O1 El Tor N16961
KEGG pathway vch00710
Organism: Vibrio cholerae O1 El Tor N16961 (Prokaryotes > Bacteria > other Gammaproteobacteria > Vibrio)
Derived from the reference map by orthology, which does not show that the pathway is active here.
Class: Metabolism > Energy metabolism

[CAM (Crassulacean acid metabolism), dark (module M00168, complete in this genome)]
Step 1: Phosphoenolpyruvate + CO2 => Oxaloacetate. Orthophosphate + Oxaloacetate <=> H2O + Phosphoenolpyruvate + CO2 (R00345, EC 4.1.1.31). Catalysed by phosphoenolpyruvate carboxylase: VC_2646.
Step 2: Oxaloacetate => (S)-Malate. (S)-Malate + NAD+ <=> Oxaloacetate + NADH + H+ (R00342, EC 1.1.1.37). Catalysed by malate dehydrogenase: VC_0432.

[Reductive pentose phosphate cycle (Calvin cycle) (module M00165, partly present)]
Step 1: CO2 + D-Ribulose 1,5-bisphosphate => 3-Phospho-D-glycerate. Reaction R00024. No gene is listed for this step.
Step 2: 3-Phospho-D-glycerate => 3-Phospho-D-glyceroyl phosphate. ATP + 3-Phospho-D-glycerate <=> ADP + 3-Phospho-D-glyceroyl phosphate (R01512, EC 2.7.2.3). Catalysed by phosphoglycerate kinase: VC_0477.
Step 3: 3-Phospho-D-glyceroyl phosphate => D-Glyceraldehyde 3-phosphate. D-Glyceraldehyde 3-phosphate + Orthophosphate + NAD+ <=> 3-Phospho-D-glyceroyl phosphate + NADH + H+ (R01061, EC 1.2.1.12). Catalysed by glyceraldehyde 3-phosphate dehydrogenase (phosphorylating): VC_2000, VC_A0843.
Step 4: D-Glyceraldehyde 3-phosphate <=> Glycerone phosphate (R01015, EC 5.3.1.1). Catalysed by triosephosphate isomerase (TIM): VC_2670.
Step 5: D-Glyceraldehyde 3-phosphate + Glycerone phosphate => D-Fructose 1,6-bisphosphate. D-Fructose 1,6-bisphosphate <=> Glycerone phosphate + D-Glyceraldehyde 3-phosphate (R01068, EC 4.1.2.13). Catalysed by fructose-bisphosphate aldolase, class II: VC_0478.
Step 6: D-Fructose 1,6-bisphosphate => D-Fructose 6-phosphate. D-Fructose 1,6-bisphosphate + H2O <=> D-Fructose 6-phosphate + Orthophosphate (R00762, EC 3.1.3.11). Catalysed by fructose-1,6-bisphosphatase II: VC_2688; fructose-1,6-bisphosphatase I: VC_2544.
Step 7: D-Fructose 6-phosphate + D-Glyceraldehyde 3-phosphate <=> D-Erythrose 4-phosphate + D-Xylulose 5-phosphate (R01067, EC 2.2.1.1). Catalysed by transketolase: VC_0473, VC_A0624.
Step 8: D-Erythrose 4-phosphate + Glycerone phosphate => Sedoheptulose 1,7-bisphosphate. Sedoheptulose 1,7-bisphosphate <=> Glycerone phosphate + D-Erythrose 4-phosphate (R01829, EC 4.1.2.13). Catalysed by fructose-bisphosphate aldolase, class II: VC_0478.
Step 9: From the product of step 7: D-Erythrose 4-phosphate + D-Fructose 6-phosphate => Sedoheptulose 7-phosphate + D-Glyceraldehyde 3-phosphate. Sedoheptulose 7-phosphate + D-Glyceraldehyde 3-phosphate <=> D-Erythrose 4-phosphate + D-Fructose 6-phosphate (R08575, EC 2.2.1.2). Catalysed by transaldolase: VC_A0623.
Step 10: From the product of step 8: Sedoheptulose 1,7-bisphosphate => Sedoheptulose 7-phosphate. Reaction R01845. No gene is listed for this step.
Step 11: Sedoheptulose 7-phosphate + D-Glyceraldehyde 3-phosphate <=> D-Ribose 5-phosphate + D-Xylulose 5-phosphate (R01641, EC 2.2.1.1). Catalysed by transketolase: VC_0473, VC_A0624.
Step 12: D-Ribose 5-phosphate <=> D-Ribulose 5-phosphate (R01056, EC 5.3.1.6). Catalysed by ribose 5-phosphate isomerase A: VC_2480.
Step 13: From the product of step 11: D-Xylulose 5-phosphate => D-Ribulose 5-phosphate. D-Ribulose 5-phosphate <=> D-Xylulose 5-phosphate (R01529, EC 5.1.3.1). Catalysed by ribulose-phosphate 3-epimerase: VC_2625.
Step 14: D-Ribulose 5-phosphate => D-Ribulose 1,5-bisphosphate. ATP + D-Ribulose 5-phosphate <=> ADP + D-Ribulose 1,5-bisphosphate (R01523, EC 2.7.1.19). Catalysed by phosphoribulokinase: VC_2613.

[Further reactions]
Oxaloacetate => Phosphoenolpyruvate. ATP + Oxaloacetate <=> ADP + Phosphoenolpyruvate + CO2 (R00341, EC 4.1.1.49). Catalysed by phosphoenolpyruvate carboxykinase (ATP): VC_2738.
(S)-Malate <=> Pyruvate + CO2. (S)-Malate + NADP+ <=> Pyruvate + CO2 + NADPH + H+ (R00216, EC 1.1.1.40). Catalysed by malate dehydrogenase (oxaloacetate-decarboxylating)(NADP+): VC_2681.

[Modules complete in this genome]
CAM (Crassulacean acid metabolism), dark (M00168)
